Nitrogen metabolism in Helicobacter pylori Aklavik86
Subsystem of Path2Models BMID000000142440, a genome-scale metabolic model of Helicobacter pylori Aklavik86. It holds 9 reactions and 7 genes.
The model assigns no subsystems; reactions are grouped by the KEGG pathway of their KEGG reaction, so a group may be only a fragment of its pathway. Arrows are two-way because the pipeline did not curate directions.

1. L-Glutamate:ammonia ligase (ADP-forming), EC 6.3.1.2
   H(+) + L-glutamine zwitterion + ADP + phosphate ⇌ NH4(+) + ATP + L-glutamate  (intracellular)
   Genes: HPAKL86_03885

2. L-Glutamate:NADP+ oxidoreductase (deaminating), EC 1.4.1.13, 1.4.1.2, 1.4.1.3, 1.4.1.4
   H2O + NADP(+) + L-glutamate ⇌ H(+) + NH4(+) + 2-oxoglutarate + NADPH  (intracellular)
   Genes: HPAKL86_05550 or HPAKL86_04320

3. L-glutamate:NAD+ oxidoreductase (deaminating), EC 1.4.1.2, 1.4.1.3, 1.4.1.4
   H2O + NAD(+) + L-glutamate ⇌ H(+) + NADH(2-) + NH4(+) + 2-oxoglutarate  (intracellular)
   Genes: HPAKL86_05550 or HPAKL86_04320

4. L-glutamate:NAD+ oxidoreductase (transaminating), EC 1.4.1.14
   H(+) + NADH(2-) + 2-oxoglutarate + L-glutamine zwitterion ⇌ NAD(+) + 2 L-glutamate  (intracellular)
   Genes: HPAKL86_04320 or HPAKL86_05550

5. L-Glutamate:NADP+ oxidoreductase (transaminating), EC 1.4.1.13
   H(+) + 2-oxoglutarate + L-glutamine zwitterion + NADPH ⇌ NADP(+) + 2 L-glutamate  (intracellular)
   Genes: HPAKL86_04320 or HPAKL86_05550

6. Reduced flavodoxin:dinitrogen oxidoreductase (ATP-hydrolysing), EC 1.19.6.1
   H2O + ATP + 6 a reduced flavodoxin + dinitrogen ⇌ 2 NH4(+) + 6 an oxidized flavodoxin + ADP + phosphate  (intracellular)
   Genes: HPAKL86_02295

7. reduced ferredoxin:dinitrogen oxidoreductase (ATP-hydrolysing), EC 1.18.6.1
   8 H(+) + 8 reduced ferredoxin + 16 H2O + 16 ATP + dinitrogen ⇌ 2 NH4(+) + 8 oxidized ferredoxin + 16 ADP + 16 phosphate + H2  (intracellular)
   Genes: HPAKL86_02295

8. ethylnitronate:oxygen 2-oxidoreductase (nitrite-forming), EC 1.13.12.16
   H(+) + nitrite + H2O + flavin mononucleotide + acetaldehyde ⇌ FMNH2 + nitroethane + dioxygen  (intracellular)
   Genes: HPAKL86_05095

9. carbonate hydro-lyase (carbon-dioxide-forming), EC 1.6.5.4, 4.2.1.1
   H(+) + bicarbonate ⇌ CO(2) + H2O  (intracellular)
   Genes: HPAKL86_00020 or HPAKL86_05945

Genes: HPAKL86_05550, HPAKL86_04320, HPAKL86_03885, HPAKL86_05095, HPAKL86_00020, HPAKL86_05945, HPAKL86_02295